MM130.1 (migp11/consistency-analysis): Central meta-cleavage pathway of aromatic compound degradation
Organism: an organism or community that the file does not name
7 reactions and 1 gene.

1. 4-hydroxyphenylacetate,NADH:oxygen oxidoreductase (3-hydroxylating) (rxn01945), EC 1.14.13.3
   NADH + O2 + 4-Hydroxyphenylacetate + H+ -> H2O + NAD + Homoprotocatechuate  (cytosol)
   Genes: GENE

2. 3-(3-hydroxy-phenyl)propionate hydroxylase (rxn04601), EC 1.14.13.-
   O2 + Dihydro-3-coumaric acid + NADH + H+ -> 2,3-Dihydroxyphenylpropanoate + H2O + NAD  (cytosol)
   Genes: GENE

3. 2,3-dihydroxypheylpropionate 1,2-dioxygenase (rxn03038), EC 1.13.11.16
   O2 + 2,3-Dihydroxyphenylpropanoate -> 2-Hydroxy-6-oxonona-2,4-diene-1,9-dioate + H+  (cytosol)
   Genes: GENE

4. 2-hydroxy-6-ketonona-2,4-dienedioic acid hydrolase (rxn01895), EC 3.7.1.-
   2-Hydroxy-6-oxonona-2,4-diene-1,9-dioate + H2O -> H+ + Succinate + Oxopent-4-enoate  (cytosol)
   Genes: GENE

5. 3-hydroxycinnamate hydroxylase (rxn04602), EC 1.14.13.-
   NADH + O2 + H+ + 3-Coumaric acid -> NAD + 2,3-dihydroxicinnamic acid + H2O  (cytosol)
   Genes: GENE

6. 2,3-dihydroxycinnamate 1,2-dioxygenase (rxn04603), EC 1.13.11.16
   2,3-dihydroxicinnamic acid + O2 -> H+ + 2-Hydroxy-6-ketononatrienedioate  (cytosol)
   Genes: GENE

7. 2-hydroxy-6-ketononotrienedioate hydrolase (rxn04604), EC 3.7.1.-
   2-Hydroxy-6-ketononatrienedioate + H2O -> Oxopent-4-enoate + H+ + Fumarate  (cytosol)
   Genes: GENE